Reactions with no subsystem in Ureaplasma urealyticum serovar 9 str ATCC 33175
Subsystem of AGORA2 Ureaplasma urealyticum serovar 9 str ATCC 33175, a genome-scale metabolic model of Ureaplasma urealyticum serovar 9 str ATCC 33175, version 2.01. It holds 3 reactions and 8 genes.

1. ATP synthase (four protons for one ATP), EC 3.6.3.14
   ADP [cytosol] + 4 proton [extracellular space] + hydrogenphosphate [cytosol] => ATP [cytosol] + Water [cytosol] + 3 proton [cytosol]
   Genes: UUR9_RS02310 and UUR9_RS02300 and unknown gene and (WP_004025580.1 or UUR9_RS02320) and (UUR9_RS02295 or UUR9_RS02290) and unknown genes and UUR9_RS02315
   MetaNetX MNXR81785

2. flavin reductase (NAD), EC 1.5.1.36, 1.5.1.41
   proton + Nicotinamide adenine dinucleotide - reduced + Riboflavin => Nicotinamide adenine dinucleotide + Reduced riboflavin  (cytosol)
   Genes: UUR9_RS01910
   MetaNetX MNXR82867

3. bio1
   0.0079397 10-Formyltetrahydrofolate + 0.0079397 2-Demethylmenaquinone 8 + 0.0079397 5-Methyltetrahydrofolate + 0.0079397 acyl carrier protein + 0.0079397 Adenosylcobalamin + 0.26756 L-alanine + 0.0079397 S-Adenosyl-L-methionine + 0.1934 L-arginine + 0.14833 L-asparagine + 0.14833 L-aspartate + 41.2914 ATP + 0.0079397 calcium(2+) + 0.0079397 Chloride + 0.0085871 cardiolipin (tetraoctadecanoyl, n-C18:0) + 0.0085871 cardiolipin (14-methyl-hexadecanoyl, anteiso-C17) + 0.0085871 cardiolipin (15-methyl-hexadecanoyl, iso-C17) + 0.0079397 Coenzyme A + 0.0079397 Co2+ + 0.026124 CTP + 0.0079397 Cu2+ + 0.056954 L-cysteine + 0.019837 dATP + 0.0070426 dCTP + 0.0070426 dGTP + DNA replication + 0.019837 dTTP + 0.0079397 Flavin adenine dinucleotide oxidized + 0.0079397 Fe2+ + 0.0079397 Fe3+ + 0.261 L-glutamine + 0.261 L-glutamate + 0.40933 Glycine + 0.0079397 Reduced glutathione + 0.042403 GTP + 41.257 proton + 0.081948 L-histidine + 0.27043 L-isoleucine + 0.0079397 potassium + 0.34746 L-leucine + 0.3237 L-lysine + 0.1135 L-methionine + 0.0079397 magnesium + 0.0079397 Mn2+ + 0.0079397 Menaquinone 8 + 0.0079397 Nicotinamide adenine dinucleotide + 0.0079397 Nicotinamide adenine dinucleotide phosphate + 0.0085871 phosphatidylethanolamine (dioctadecanoyl, n-C18:0) + 0.0085871 Phosphatidylethanolamine (14-methyl-hexadecanoyl, anteiso-C17) + 0.0085871 Phosphatidylethanolamine (15-methyl-hexadecanoyl, iso-C17) + 0.0085871 Phosphatidylglycerol (dioctadecanoyl, n-C18:0) + 0.0085871 Phosphatidylglycerol (14-methyl-hexadecanoyl, anteiso-C17) + 0.0085871 Phosphatidylglycerol (15-methyl-hexadecanoyl, iso-C17) + 0.17619 L-phenylalanine + 0.0079397 Protoheme + 0.16103 L-proline + Protein biosynthesis + 0.0079397 Putrescine + 0.0079397 Pyridoxal 5-phosphate + 0.0079397 Ubiquinone-8 + 0.0079397 Riboflavin + RNA transcription + 0.21675 L-serine + 0.0079397 Siroheme + 0.0079397 sulfate + 0.0079397 Spermidine + 0.0079397 5,6,7,8-Tetrahydrofolate + 0.0079397 Thiamine diphosphate + 0.18684 L-threonine + 0.054496 L-tryptophan + 0.11104 L-tyrosine + 0.028225 UTP + 0.30772 L-valine + 0.0079397 Zinc => 41.257 ADP + 0.0079397 apoprotein + Produced biomass + 0.0079397 Cobinamide + 0.0079397 5,6-Dimethylbenzimidazole + 45.354 Water + 41.2491 hydrogenphosphate + 0.18491 Diphosphate  (cytosol)

Genes: UUR9_RS02310, UUR9_RS02300, WP_004025580.1, UUR9_RS02320, UUR9_RS02295, UUR9_RS02290, UUR9_RS02315, UUR9_RS01910